Beta oxidation of phytanic acid (peroxisomal) in Homo sapiens
Subsystem of Generic genome-scale metabolic model of Homo sapiens (QuantitativeBiology/ai-hackathon-humangem), a genome-scale metabolic model of Homo sapiens. It holds 20 reactions and 14 genes.

1. Phytanate:CoA ligase (AMP-forming), EC 6.2.1.24, 6.2.1.3
   ATP + CoA + (3R)-phytanic acid → AMP + (3R)-phytanoyl-CoA + PPi  (cytosol)
   Genes: SLC27A2
   Evidence: PMID 11356164, 11356164

2. Phytanate:CoA ligase (AMP-forming), EC 6.2.1.24
   ATP + CoA + (3R)-phytanic acid → AMP + (3R)-phytanoyl-CoA + PPi  (peroxisome)
   Genes: SLC27A2
   Evidence: PMID 11356164, 11356164, 10198260, 11591435

3. phytanoyl-CoA, 2-oxoglutarate:oxygen oxidoreductase (2-hydroxylating), EC 1.14.11.18
   AKG + O2 + (3R)-phytanoyl-CoA → (3R)-2-hydroxyphytanoyl-CoA + CO2 + succinate  (peroxisome)
   Genes: PHYH
   Evidence: PMID 8954107, 8954107, 16186124, 11555634

4. 2-hydroxyacyl-CoA lyase ((3R)-2-hydroxyphytanoyl-CoA), EC 4.1.-.-
   (3R)-2-hydroxyphytanoyl-CoA → formyl-CoA + (2R)-pristanal  (peroxisome)
   Genes: HACL1
   Evidence: PMID 10468558, 10468558, 9166898

5. phytanoyl-CoA 2-hydroxylase ((2R)-pristanal), EC 1.14.11.18
   H2O + NAD+ + (2R)-pristanal → (2R)-pristanic acid + 2 H+ + NADH  (peroxisome)
   Genes: PHYH
   Evidence: PMID 9662422, 9662422, 11356164, 11356164

6. solute carrier ((2R)-pristanic acid), EC 6.2.1.-
   (2R)-pristanic acid + ATP + CoA → (2R)-pristanoyl-CoA + AMP + PPi  (peroxisome)
   Genes: SLC27A2
   Evidence: PMID 11356164, 11356164, 10198260

7. alpha-methylacyl-CoA racemase ((2R)-pristanoyl-CoA), EC 5.1.99.4
   (2R)-pristanoyl-CoA ⇌ (2S)-pristanoyl-CoA  (peroxisome)
   Genes: AMACR
   Evidence: PMID 11060344, 11060359, 7649182

8. acyl-CoA oxidase ((2S)-pristanoyl-CoA), EC 1.3.3.6
   (2S)-pristanoyl-CoA + FAD → FADH2 + trans-2,3-dehydropristanoyl-CoA  (peroxisome)
   Genes: ACOX3 or ACOX1
   Evidence: PMID 11356164, 9271077, 11356164, 8387517, 8943006, 15599942

9. enoyl-CoA hydratase (trans-2,3-dehydropristanoyl-CoA), EC 4.2.1.17
   H2O + trans-2,3-dehydropristanoyl-CoA → 3-hydroxypristanoyl-CoA  (peroxisome)
   Genes: HADHA and EHHADH and ECI1 and ECI2
   Evidence: PMID 11060359, 16385454, 8902629, 9089413

10. 3-hydroxyacyl-CoA dehydrogenase (3-hydroxypristanoyl-CoA), EC 1.1.1.35, 1.1.1.211
   3-hydroxypristanoyl-CoA + NAD+ → 3-ketopristanoyl-CoA + H+ + NADH  (peroxisome)
   Genes: ACAA1 and EHHADH and HSD17B4
   Evidence: PMID 11060359, 16385454, 8902629, 9089413

11. propanoyl-CoA C-acyltransferase (3-ketopristanoyl-CoA), EC 2.3.1.176
   3-ketopristanoyl-CoA + CoA → 4,8,12-trimethyltridecanoyl-CoA + propanoyl-CoA  (peroxisome)
   Genes: ACAA1 and MYO5B
   Evidence: PMID 10706581, 16685654

12. acyl-CoA oxidase (4,8,12-trimethyltridecanoyl-CoA), EC 1.3.3.6
   4,8,12-trimethyltridecanoyl-CoA + FAD → (4R,8R,12R)-trimethyl-(2E)-tridecenoyl-CoA + FADH2  (peroxisome)
   Genes: ACOX3 or ACOX2
   Evidence: PMID 11356164, 9271077, 11356164, 9271077, 9469587

13. enoyl-CoA hydratase ((4R,8R,12R)-trimethyl-(2E)-tridecenoyl-CoA), EC 4.2.1.17
   (4R,8R,12R)-trimethyl-(2E)-tridecenoyl-CoA + H2O → 3(R)-hydroxy-(4R,8R,12R)-trimethyl-tridecanoyl-CoA  (peroxisome)
   Genes: HADHA and EHHADH and ECI1 and ECI2
   Evidence: PMID 11060359, 11060359

14. 3-hydroxyacyl-CoA dehydrogenase, EC 1.1.1.35, 1.1.1.211
   3(R)-hydroxy-(4R,8R,12R)-trimethyl-tridecanoyl-CoA + NAD+ → 3-oxo-(4R,8R,12R)-trimethyl-tridecanoyl-CoA + H+ + NADH  (peroxisome)
   Genes: ACAA1 and EHHADH and HSD17B4
   Evidence: PMID 11060359, 11060359

15. acetyl-CoA C-acyltransferase (3-oxo-(4R,8R,12R)-trimethyl-tridecanoyl-CoA), EC 2.3.1.16
   3-oxo-(4R,8R,12R)-trimethyl-tridecanoyl-CoA + CoA → (2R,6R,10R)-trimethyl-hendecanoyl-CoA + acetyl-CoA  (peroxisome)
   Genes: ACAA1 and MYO5B
   Evidence: PMID 11060359, 11060359

16. alpha-methylacyl-CoA racemase ((2R,6R,10R)-trimethyl-hendecanoyl-CoA), EC 5.1.99.4
   (2R,6R,10R)-trimethyl-hendecanoyl-CoA → (2S,6R,10R)-trimethyl-hendecanoyl-CoA  (peroxisome)
   Genes: AMACR
   Evidence: PMID 11060359, 11060359

17. acyl-CoA oxidase ((2S,6R,10R)-trimethyl-hendecanoyl-CoA), EC 1.3.3.6
   (2S,6R,10R)-trimethyl-hendecanoyl-CoA + FAD → (2S,6R,10R)-trimethyl-(2E)-hendecenoyl-CoA + FADH2  (peroxisome)
   Genes: ACOX3 or ACOX1
   Evidence: PMID 11356164, 9271077, 11356164, 9271077

18. enoyl-CoA hydratase ((2S,6R,10R)-trimethyl-(2E)-hendecenoyl-CoA), EC 4.2.1.17
   (2S,6R,10R)-trimethyl-(2E)-hendecenoyl-CoA + H2O → 3(R)-hydroxy-(2S,6R,10)-trimethyl-hendecanoyl-CoA  (peroxisome)
   Genes: HADHA and EHHADH and ECI1 and ECI2
   Evidence: PMID 11060359, 11060359

19. 3-hydroxyacyl-CoA dehydrogenase, EC 1.1.1.35, 1.1.1.211
   3(R)-hydroxy-(2S,6R,10)-trimethyl-hendecanoyl-CoA + NAD+ → 3-oxo-(2S,6R,10R)-trimethyl-hendecanoyl-CoA + H+ + NADH  (peroxisome)
   Genes: ACAA1 and EHHADH and HSD17B4
   Evidence: PMID 11060359, 11060359

20. propanoyl-CoA C-acyltransferase (3-oxo-(2S,6R,10R)-trimethyl-hendecanoyl-CoA), EC 2.3.1.176
   3-oxo-(2S,6R,10R)-trimethyl-hendecanoyl-CoA + CoA → 4(R),8-dimethyl-nonanoyl-CoA + propanoyl-CoA  (peroxisome)
   Genes: ACAA1 and MYO5B
   Evidence: PMID 11060359, 11060359

Genes: SLC27A2, PHYH, HACL1, AMACR, ACOX3, ACOX1, HADHA, EHHADH, ECI1, ECI2, ACAA1, HSD17B4, MYO5B, ACOX2